One subsystem of AGORA2 Lactobacillus reuteri F275 JCM 1112, a genome-scale metabolic model of Lactobacillus reuteri F275 JCM 1112, version 2.01: 4 reactions and 6 genes.
Reactions are grouped by the subsystem they have in other AGORA2 strains.

1. S Propane 1 2 diol dehydratase, EC 4.2.1.28
   (S)-propane-1,2-diol → Water + Propanal  (cytoplasm)
   Genes: 557433.3.peg.1799 and 557433.3.peg.1800 and 557433.3.peg.1801
   MetaNetX MNXR7633

2. 1,3-propanediol dehydrogenase, EC 1.1.1.202
   3-Hydroxypropanal + proton + Nicotinamide adenine dinucleotide - reduced → Propane-1,3-diol + Nicotinamide adenine dinucleotide  (cytoplasm)

3. Phosphate acetyltransferase, EC 2.3.1.8
   hydrogenphosphate + Propanoyl-CoA → Coenzyme A + Propanoyl phosphate  (cytoplasm)
   Genes: 557433.3.peg.414
   MetaNetX MNXR4501

4. Propionate kinase, EC 2.7.2.1
   ADP + Propanoyl phosphate ⇌ ATP + Propionate  (cytoplasm)
   Genes: 557433.3.peg.1787 or 557433.3.peg.579
   MetaNetX MNXR4375

Subsystem: Propanoate metabolism